D-galactose degradation I (Leloir pathway) in Isoalcanivorax pacificus
Subsystem of Alcanivorax-pacificus (paromita98/RECONSTRUCTION-OF-GENOME-SCALE-METABOLIC-MODEL), a genome-scale metabolic model of Isoalcanivorax pacificus. It holds 8 reactions and 1 gene.

reaction | equation | compartment | EC | gene rule | PMID
rxn00214_c0: UDPglucose 4-epimerase | UDP-glucose ⇌ UDP-galactose | cytosol | 5.1.3.2 | NZ_CP004387_1_2345782_2344787 | -
rxn00295_c0: UDP-N-acetyl-D-glucosamine 4-epimerase | UDP-N-acetylglucosamine ⇌ UDP-N-acetyl-D-galactosamine | cytosol | 5.1.3.2 | NZ_CP004387_1_2345782_2344787 | -
rxn00704_c0: alpha-D-Glucose 1-phosphate 1,6-phosphomutase | Glucose-1-phosphate ⇌ D-glucose-6-phosphate | cytosol | 5.4.2.2, 2.7.5.1 | - | -
rxn00778_c0: D-Ribose 1,5-phosphomutase | Ribose 1-phosphate ⇌ ribose-5-phosphate | cytosol | 5.4.2.2, 2.7.5.1 | - | -
rxn02138_c0: dTDPglucose 4-epimerase | dTDPglucose ⇌ dTDP-galactose | cytosol | 5.1.3.2 | NZ_CP004387_1_2345782_2344787 | -
rxn02379_c0: alpha-D-Hexose 1-phosphate 1,6-phosphomutase | alpha-D-Hexose 1-phosphate ⇌ alpha-D-Hexose 6-phosphate | cytosol | 5.4.2.2, 2.7.5.1 | - | -
rxn12204_c0: alpha-D-glucose 1,6-phosphomutase | Glucose-1-phosphate ⇌ beta-D-Glucose 6-phosphate | cytosol | 5.4.2.2, 2.7.5.1 | - | -
rxn15115_c0: D-Ribose 1,5-phosphomutase | Ribose 1-phosphate ⇌ alpha-D-Ribose 5-phosphate | cytosol | 5.4.2.2, 2.7.5.1 | - | -